A KEGG organism pathway
Organism: Salmonella enterica subsp. enterica serovar Typhimurium var. 5- CFSAN001921 (Prokaryotes > Bacteria > Enterobacteria > Salmonella)
The steps and any description are KEGG's general ones. This genome's genes are matched to them by orthology.

## Reaction sequence 1
1. Acetyl-[acyl-carrier protein] + Malonyl-[acyl-carrier protein] => Acetoacetyl-[acp]. Acetyl-[acyl-carrier protein] + Malonyl-[acyl-carrier protein] <=> Acetoacetyl-[acp] + CO2 + Acyl-carrier protein (R04355, EC 2.3.1.179, 2.3.1.41). Catalysed by 3-oxoacyl-[acyl-carrier-protein] synthase I: CFSAN001921_04895; 3-oxoacyl-[acyl-carrier-protein] synthase II: CFSAN001921_11190.
2. Acetoacetyl-[acp] => (3R)-3-Hydroxybutanoyl-[acyl-carrier protein]. (3R)-3-Hydroxybutanoyl-[acyl-carrier protein] + NADP+ <=> Acetoacetyl-[acp] + NADPH + H+ (R04533, EC 1.1.1.100). Catalysed by 3-oxoacyl-[acyl-carrier protein] reductase: fabG (CFSAN001921_11200).
3. (3R)-3-Hydroxybutanoyl-[acyl-carrier protein] => But-2-enoyl-[acyl-carrier protein]. (3R)-3-Hydroxybutanoyl-[acyl-carrier protein] <=> But-2-enoyl-[acyl-carrier protein] + H2O (R04428, EC 4.2.1.59). Catalysed by 3-hydroxyacyl-[acyl-carrier protein] dehydratase / trans-2-decenoyl-[acyl-carrier protein] isomerase: CFSAN001921_11835; 3-hydroxyacyl-[acyl-carrier-protein] dehydratase: CFSAN001921_16270.
4. But-2-enoyl-[acyl-carrier protein] => Butyryl-[acp]. Butyryl-[acp] + NAD+ <=> But-2-enoyl-[acyl-carrier protein] + NADH + H+ (R04429, EC 1.3.1.9). Catalysed by enoyl-[acyl-carrier protein] reductase I: CFSAN001921_08595. Alternatively: Butyryl-[acp] + NADP+ <=> But-2-enoyl-[acyl-carrier protein] + NADPH + H+ (R04430, EC 1.3.1.10). Catalysed by enoyl-[acyl-carrier protein] reductase I: CFSAN001921_08595.
5. Butyryl-[acp] + Malonyl-[acyl-carrier protein] => 3-Oxohexanoyl-[acp]. Butyryl-[acp] + Malonyl-[acyl-carrier protein] <=> 3-Oxohexanoyl-[acp] + CO2 + Acyl-carrier protein (R04952, EC 2.3.1.179, 2.3.1.41). Catalysed by 3-oxoacyl-[acyl-carrier-protein] synthase I: CFSAN001921_04895; 3-oxoacyl-[acyl-carrier-protein] synthase II: CFSAN001921_11190.
6. 3-Oxohexanoyl-[acp] => (3R)-3-Hydroxyhexanoyl-[acyl-carrier protein]. (3R)-3-Hydroxyhexanoyl-[acyl-carrier protein] + NADP+ <=> 3-Oxohexanoyl-[acp] + NADPH + H+ (R04953, EC 1.1.1.100). Catalysed by 3-oxoacyl-[acyl-carrier protein] reductase: fabG.
7. (3R)-3-Hydroxyhexanoyl-[acyl-carrier protein] => trans-Hex-2-enoyl-[acp]. (3R)-3-Hydroxyhexanoyl-[acyl-carrier protein] <=> trans-Hex-2-enoyl-[acp] + H2O (R04954, EC 4.2.1.59). Catalysed by 3-hydroxyacyl-[acyl-carrier protein] dehydratase / trans-2-decenoyl-[acyl-carrier protein] isomerase: CFSAN001921_11835; 3-hydroxyacyl-[acyl-carrier-protein] dehydratase: CFSAN001921_16270.
8. trans-Hex-2-enoyl-[acp] => Hexanoyl-[acp]. Hexanoyl-[acp] + NAD+ <=> trans-Hex-2-enoyl-[acp] + NADH + H+ (R04955, EC 1.3.1.9). Catalysed by enoyl-[acyl-carrier protein] reductase I: CFSAN001921_08595. Alternatively: Hexanoyl-[acp] + NADP+ <=> trans-Hex-2-enoyl-[acp] + NADPH + H+ (R04956, EC 1.3.1.10). Catalysed by enoyl-[acyl-carrier protein] reductase I: CFSAN001921_08595.
9. Hexanoyl-[acp] + Malonyl-[acyl-carrier protein] => 3-Oxooctanoyl-[acp]. Hexanoyl-[acp] + Malonyl-[acyl-carrier protein] <=> 3-Oxooctanoyl-[acp] + CO2 + Acyl-carrier protein (R04957, EC 2.3.1.179, 2.3.1.41). Catalysed by 3-oxoacyl-[acyl-carrier-protein] synthase I: CFSAN001921_04895; 3-oxoacyl-[acyl-carrier-protein] synthase II: CFSAN001921_11190.
10. 3-Oxooctanoyl-[acp] => (3R)-3-Hydroxyoctanoyl-[acyl-carrier protein]. (3R)-3-Hydroxyoctanoyl-[acyl-carrier protein] + NADP+ <=> 3-Oxooctanoyl-[acp] + NADPH + H+ (R04536, EC 1.1.1.100). Catalysed by 3-oxoacyl-[acyl-carrier protein] reductase: fabG.
11. (3R)-3-Hydroxyoctanoyl-[acyl-carrier protein] => trans-Oct-2-enoyl-[acp]. (3R)-3-Hydroxyoctanoyl-[acyl-carrier protein] <=> trans-Oct-2-enoyl-[acp] + H2O (R04537, EC 4.2.1.59). Catalysed by 3-hydroxyacyl-[acyl-carrier protein] dehydratase / trans-2-decenoyl-[acyl-carrier protein] isomerase: CFSAN001921_11835; 3-hydroxyacyl-[acyl-carrier-protein] dehydratase: CFSAN001921_16270.
12. trans-Oct-2-enoyl-[acp] => Octanoyl-[acp]. Octanoyl-[acp] + NAD+ <=> trans-Oct-2-enoyl-[acp] + NADH + H+ (R04958, EC 1.3.1.9). Catalysed by enoyl-[acyl-carrier protein] reductase I: CFSAN001921_08595. Alternatively: Octanoyl-[acp] + NADP+ <=> trans-Oct-2-enoyl-[acp] + NADPH + H+ (R04959, EC 1.3.1.10). Catalysed by enoyl-[acyl-carrier protein] reductase I: CFSAN001921_08595.
13. Octanoyl-[acp] + Malonyl-[acyl-carrier protein] => 3-Oxodecanoyl-[acp]. Octanoyl-[acp] + Malonyl-[acyl-carrier protein] <=> 3-Oxodecanoyl-[acp] + CO2 + Acyl-carrier protein (R04960, EC 2.3.1.179, 2.3.1.41). Catalysed by 3-oxoacyl-[acyl-carrier-protein] synthase I: CFSAN001921_04895; 3-oxoacyl-[acyl-carrier-protein] synthase II: CFSAN001921_11190.
14. 3-Oxodecanoyl-[acp] => (3R)-3-Hydroxydecanoyl-[acyl-carrier protein]. (3R)-3-Hydroxydecanoyl-[acyl-carrier protein] + NADP+ <=> 3-Oxodecanoyl-[acp] + NADPH (R04534, EC 1.1.1.100). Catalysed by 3-oxoacyl-[acyl-carrier protein] reductase: fabG.
15. (3R)-3-Hydroxydecanoyl-[acyl-carrier protein] => trans-Dec-2-enoyl-[acp]. (3R)-3-Hydroxydecanoyl-[acyl-carrier protein] <=> trans-Dec-2-enoyl-[acp] + H2O (R04535, EC 4.2.1.59). Catalysed by 3-hydroxyacyl-[acyl-carrier protein] dehydratase / trans-2-decenoyl-[acyl-carrier protein] isomerase: CFSAN001921_11835; 3-hydroxyacyl-[acyl-carrier-protein] dehydratase: CFSAN001921_16270.
16. trans-Dec-2-enoyl-[acp] => Decanoyl-[acp]. Decanoyl-[acp] + NAD+ <=> trans-Dec-2-enoyl-[acp] + NADH + H+ (R04961, EC 1.3.1.9). Catalysed by enoyl-[acyl-carrier protein] reductase I: CFSAN001921_08595. Alternatively: Decanoyl-[acp] + NADP+ <=> trans-Dec-2-enoyl-[acp] + NADPH + H+ (R04962, EC 1.3.1.10). Catalysed by enoyl-[acyl-carrier protein] reductase I: CFSAN001921_08595.
17. Decanoyl-[acp] + Malonyl-[acyl-carrier protein] => 3-Oxododecanoyl-[acp]. Decanoyl-[acp] + Malonyl-[acyl-carrier protein] <=> 3-Oxododecanoyl-[acp] + CO2 + Acyl-carrier protein (R04963, EC 2.3.1.179, 2.3.1.41). Catalysed by 3-oxoacyl-[acyl-carrier-protein] synthase I: CFSAN001921_04895; 3-oxoacyl-[acyl-carrier-protein] synthase II: CFSAN001921_11190.
18. 3-Oxododecanoyl-[acp] => (3R)-3-Hydroxydodecanoyl-[acyl-carrier protein]. (3R)-3-Hydroxydodecanoyl-[acyl-carrier protein] + NADP+ <=> 3-Oxododecanoyl-[acp] + NADPH + H+ (R04964, EC 1.1.1.100). Catalysed by 3-oxoacyl-[acyl-carrier protein] reductase: fabG.
19. (3R)-3-Hydroxydodecanoyl-[acyl-carrier protein] => trans-Dodec-2-enoyl-[acp]. (3R)-3-Hydroxydodecanoyl-[acyl-carrier protein] <=> trans-Dodec-2-enoyl-[acp] + H2O (R04965, EC 4.2.1.59). Catalysed by 3-hydroxyacyl-[acyl-carrier protein] dehydratase / trans-2-decenoyl-[acyl-carrier protein] isomerase: CFSAN001921_11835; 3-hydroxyacyl-[acyl-carrier-protein] dehydratase: CFSAN001921_16270.
20. trans-Dodec-2-enoyl-[acp] => Dodecanoyl-[acyl-carrier protein]. Dodecanoyl-[acyl-carrier protein] + NAD+ <=> trans-Dodec-2-enoyl-[acp] + NADH + H+ (R04724, EC 1.3.1.9). Catalysed by enoyl-[acyl-carrier protein] reductase I: CFSAN001921_08595. Alternatively: Dodecanoyl-[acyl-carrier protein] + NADP+ <=> trans-Dodec-2-enoyl-[acp] + NADPH + H+ (R04725, EC 1.3.1.10). Catalysed by enoyl-[acyl-carrier protein] reductase I: CFSAN001921_08595.
21. Dodecanoyl-[acyl-carrier protein] + Malonyl-[acyl-carrier protein] => 3-Oxotetradecanoyl-[acp]. Dodecanoyl-[acyl-carrier protein] + Malonyl-[acyl-carrier protein] <=> 3-Oxotetradecanoyl-[acp] + CO2 + Acyl-carrier protein (R04726, EC 2.3.1.179, 2.3.1.41). Catalysed by 3-oxoacyl-[acyl-carrier-protein] synthase I: CFSAN001921_04895; 3-oxoacyl-[acyl-carrier-protein] synthase II: CFSAN001921_11190.
22. 3-Oxotetradecanoyl-[acp] => (3R)-3-Hydroxytetradecanoyl-[acyl-carrier protein]. (3R)-3-Hydroxytetradecanoyl-[acyl-carrier protein] + NADP+ <=> 3-Oxotetradecanoyl-[acp] + NADPH + H+ (R04566, EC 1.1.1.100). Catalysed by 3-oxoacyl-[acyl-carrier protein] reductase: fabG.
23. (3R)-3-Hydroxytetradecanoyl-[acyl-carrier protein] => trans-Tetradec-2-enoyl-[acp]. (3R)-3-Hydroxytetradecanoyl-[acyl-carrier protein] <=> trans-Tetradec-2-enoyl-[acp] + H2O (R04568, EC 4.2.1.59). Catalysed by 3-hydroxyacyl-[acyl-carrier protein] dehydratase / trans-2-decenoyl-[acyl-carrier protein] isomerase: CFSAN001921_11835; 3-hydroxyacyl-[acyl-carrier-protein] dehydratase: CFSAN001921_16270.
24. trans-Tetradec-2-enoyl-[acp] => Tetradecanoyl-[acp]. Tetradecanoyl-[acp] + NAD+ <=> trans-Tetradec-2-enoyl-[acp] + NADH + H+ (R04966, EC 1.3.1.9). Catalysed by enoyl-[acyl-carrier protein] reductase I: CFSAN001921_08595. Alternatively: Tetradecanoyl-[acp] + NADP+ <=> trans-Tetradec-2-enoyl-[acp] + NADPH + H+ (R04967, EC 1.3.1.10). Catalysed by enoyl-[acyl-carrier protein] reductase I: CFSAN001921_08595.
25. Tetradecanoyl-[acp] + Malonyl-[acyl-carrier protein] => 3-Oxohexadecanoyl-[acp]. Tetradecanoyl-[acp] + Malonyl-[acyl-carrier protein] <=> 3-Oxohexadecanoyl-[acp] + CO2 + Acyl-carrier protein (R04968, EC 2.3.1.179, 2.3.1.41). Catalysed by 3-oxoacyl-[acyl-carrier-protein] synthase I: CFSAN001921_04895; 3-oxoacyl-[acyl-carrier-protein] synthase II: CFSAN001921_11190.
26. 3-Oxohexadecanoyl-[acp] => (3R)-3-Hydroxypalmitoyl-[acyl-carrier protein]. (3R)-3-Hydroxypalmitoyl-[acyl-carrier protein] + NADP+ <=> 3-Oxohexadecanoyl-[acp] + NADPH + H+ (R04543, EC 1.1.1.100). Catalysed by 3-oxoacyl-[acyl-carrier protein] reductase: fabG.
27. (3R)-3-Hydroxypalmitoyl-[acyl-carrier protein] => trans-Hexadec-2-enoyl-[acp]. (3R)-3-Hydroxypalmitoyl-[acyl-carrier protein] <=> trans-Hexadec-2-enoyl-[acp] + H2O (R04544, EC 4.2.1.59). Catalysed by 3-hydroxyacyl-[acyl-carrier protein] dehydratase / trans-2-decenoyl-[acyl-carrier protein] isomerase: CFSAN001921_11835; 3-hydroxyacyl-[acyl-carrier-protein] dehydratase: CFSAN001921_16270.
28. trans-Hexadec-2-enoyl-[acp] => Hexadecanoyl-[acp]. Hexadecanoyl-[acp] + NAD+ <=> trans-Hexadec-2-enoyl-[acp] + NADH + H+ (R04969, EC 1.3.1.9). Catalysed by enoyl-[acyl-carrier protein] reductase I: CFSAN001921_08595. Alternatively: Hexadecanoyl-[acp] + NADP+ <=> trans-Hexadec-2-enoyl-[acp] + NADPH + H+ (R04970, EC 1.3.1.10). Catalysed by enoyl-[acyl-carrier protein] reductase I: CFSAN001921_08595.

## Reaction sequence 2 (genes listed for only part of it)
1. Palmitoyl-CoA => trans-Hexadec-2-enoyl-CoA. Palmitoyl-CoA + FAD <=> trans-Hexadec-2-enoyl-CoA + FADH2 (R01279, EC 1.3.8.7, 1.3.99.-). Catalysed by acyl-CoA dehydrogenase: CFSAN001921_12715; acyl-CoA dehydrogenase: fadE (CFSAN001921_15855).
2. trans-Hexadec-2-enoyl-CoA <=> (S)-3-Hydroxyhexadecanoyl-CoA. (S)-3-Hydroxyhexadecanoyl-CoA <=> trans-Hexadec-2-enoyl-CoA + H2O (R04738, EC 4.2.1.17). Catalysed by 3-hydroxyacyl-CoA dehydrogenase / enoyl-CoA hydratase / 3-hydroxybutyryl-CoA epimerase: fadJ (CFSAN001921_04845); 3-hydroxyacyl-CoA dehydrogenase / enoyl-CoA hydratase / 3-hydroxybutyryl-CoA epimerase / enoyl-CoA isomerase: fadB (CFSAN001921_20515).
3. (S)-3-Hydroxyhexadecanoyl-CoA <=> 3-Oxopalmitoyl-CoA. (S)-3-Hydroxyhexadecanoyl-CoA + NAD+ <=> 3-Oxopalmitoyl-CoA + NADH + H+ (R04737, EC 1.1.1.35). Catalysed by 3-hydroxyacyl-CoA dehydrogenase / enoyl-CoA hydratase / 3-hydroxybutyryl-CoA epimerase: fadJ; 3-hydroxyacyl-CoA dehydrogenase / enoyl-CoA hydratase / 3-hydroxybutyryl-CoA epimerase / enoyl-CoA isomerase: fadB.
4. 3-Oxopalmitoyl-CoA <=> Tetradecanoyl-CoA + Acetyl-CoA. Tetradecanoyl-CoA + Acetyl-CoA <=> CoA + 3-Oxopalmitoyl-CoA (R03991, EC 2.3.1.16). Catalysed by acetyl-CoA acyltransferase: fadA (CFSAN001921_04840), fadA (CFSAN001921_20520).
5. Tetradecanoyl-CoA => trans-Tetradec-2-enoyl-CoA. Tetradecanoyl-CoA + FAD <=> trans-Tetradec-2-enoyl-CoA + FADH2 (R03990, EC 1.3.8.7, 1.3.99.-). Catalysed by acyl-CoA dehydrogenase: CFSAN001921_12715; acyl-CoA dehydrogenase: fadE.
6. trans-Tetradec-2-enoyl-CoA <=> (S)-3-Hydroxytetradecanoyl-CoA. (S)-3-Hydroxytetradecanoyl-CoA <=> trans-Tetradec-2-enoyl-CoA + H2O (R04740, EC 4.2.1.17). Catalysed by 3-hydroxyacyl-CoA dehydrogenase / enoyl-CoA hydratase / 3-hydroxybutyryl-CoA epimerase: fadJ; 3-hydroxyacyl-CoA dehydrogenase / enoyl-CoA hydratase / 3-hydroxybutyryl-CoA epimerase / enoyl-CoA isomerase: fadB.
7. (S)-3-Hydroxytetradecanoyl-CoA <=> 3-Oxotetradecanoyl-CoA. (S)-3-Hydroxytetradecanoyl-CoA + NAD+ <=> 3-Oxotetradecanoyl-CoA + NADH (R04739, EC 1.1.1.35). Catalysed by 3-hydroxyacyl-CoA dehydrogenase / enoyl-CoA hydratase / 3-hydroxybutyryl-CoA epimerase: fadJ; 3-hydroxyacyl-CoA dehydrogenase / enoyl-CoA hydratase / 3-hydroxybutyryl-CoA epimerase / enoyl-CoA isomerase: fadB.
8. 3-Oxotetradecanoyl-CoA <=> Lauroyl-CoA + Acetyl-CoA. Lauroyl-CoA + Acetyl-CoA <=> CoA + 3-Oxotetradecanoyl-CoA (R03858, EC 2.3.1.16). Catalysed by acetyl-CoA acyltransferase: fadA.
9. Lauroyl-CoA => 2-trans-Dodecenoyl-CoA. Lauroyl-CoA + FAD <=> 2-trans-Dodecenoyl-CoA + FADH2 (R03857, EC 1.3.8.7, 1.3.99.-). Catalysed by acyl-CoA dehydrogenase: CFSAN001921_12715; acyl-CoA dehydrogenase: fadE.
10. 2-trans-Dodecenoyl-CoA <=> (S)-3-Hydroxydodecanoyl-CoA. (S)-3-Hydroxydodecanoyl-CoA <=> 2-trans-Dodecenoyl-CoA + H2O (R04170, EC 4.2.1.17). Catalysed by 3-hydroxyacyl-CoA dehydrogenase / enoyl-CoA hydratase / 3-hydroxybutyryl-CoA epimerase: fadJ; 3-hydroxyacyl-CoA dehydrogenase / enoyl-CoA hydratase / 3-hydroxybutyryl-CoA epimerase / enoyl-CoA isomerase: fadB.
11. (S)-3-Hydroxydodecanoyl-CoA <=> 3-Oxododecanoyl-CoA. (S)-3-Hydroxydodecanoyl-CoA + NAD+ <=> 3-Oxododecanoyl-CoA + NADH + H+ (R04741, EC 1.1.1.35). Catalysed by 3-hydroxyacyl-CoA dehydrogenase / enoyl-CoA hydratase / 3-hydroxybutyryl-CoA epimerase: fadJ; 3-hydroxyacyl-CoA dehydrogenase / enoyl-CoA hydratase / 3-hydroxybutyryl-CoA epimerase / enoyl-CoA isomerase: fadB.
12. 3-Oxododecanoyl-CoA <=> Decanoyl-CoA + Acetyl-CoA. Decanoyl-CoA + Acetyl-CoA <=> CoA + 3-Oxododecanoyl-CoA (R04742, EC 2.3.1.16). Catalysed by acetyl-CoA acyltransferase: fadA.
13. Decanoyl-CoA => trans-Dec-2-enoyl-CoA. Decanoyl-CoA + FAD <=> trans-Dec-2-enoyl-CoA + FADH2 (R04754, EC 1.3.8.7, 1.3.99.-). Catalysed by acyl-CoA dehydrogenase: CFSAN001921_12715; acyl-CoA dehydrogenase: fadE.
14. trans-Dec-2-enoyl-CoA <=> (S)-Hydroxydecanoyl-CoA. (S)-Hydroxydecanoyl-CoA <=> trans-Dec-2-enoyl-CoA + H2O (R04744, EC 4.2.1.17). Catalysed by 3-hydroxyacyl-CoA dehydrogenase / enoyl-CoA hydratase / 3-hydroxybutyryl-CoA epimerase: fadJ; 3-hydroxyacyl-CoA dehydrogenase / enoyl-CoA hydratase / 3-hydroxybutyryl-CoA epimerase / enoyl-CoA isomerase: fadB.
15. (S)-Hydroxydecanoyl-CoA <=> 3-Oxodecanoyl-CoA. Reaction R04743. No gene is listed for this step.
16. 3-Oxodecanoyl-CoA <=> Octanoyl-CoA + Acetyl-CoA. Octanoyl-CoA + Acetyl-CoA <=> CoA + 3-Oxodecanoyl-CoA (R03778, EC 2.3.1.16). Catalysed by acetyl-CoA acyltransferase: fadA.
17. Octanoyl-CoA => trans-Oct-2-enoyl-CoA. Octanoyl-CoA + FAD <=> trans-Oct-2-enoyl-CoA + FADH2 (R03777, EC 1.3.8.7, 1.3.99.-). Catalysed by acyl-CoA dehydrogenase: CFSAN001921_12715; acyl-CoA dehydrogenase: fadE.
18. trans-Oct-2-enoyl-CoA <=> (S)-3-Hydroxyoctanoyl-CoA. (S)-3-Hydroxyoctanoyl-CoA <=> trans-Oct-2-enoyl-CoA + H2O (R04746, EC 4.2.1.17). Catalysed by 3-hydroxyacyl-CoA dehydrogenase / enoyl-CoA hydratase / 3-hydroxybutyryl-CoA epimerase: fadJ; 3-hydroxyacyl-CoA dehydrogenase / enoyl-CoA hydratase / 3-hydroxybutyryl-CoA epimerase / enoyl-CoA isomerase: fadB.
19. (S)-3-Hydroxyoctanoyl-CoA <=> 3-Oxooctanoyl-CoA. (S)-3-Hydroxyoctanoyl-CoA + NAD+ <=> 3-Oxooctanoyl-CoA + NADH + H+ (R04745, EC 1.1.1.35). Catalysed by 3-hydroxyacyl-CoA dehydrogenase / enoyl-CoA hydratase / 3-hydroxybutyryl-CoA epimerase: fadJ; 3-hydroxyacyl-CoA dehydrogenase / enoyl-CoA hydratase / 3-hydroxybutyryl-CoA epimerase / enoyl-CoA isomerase: fadB.
20. 3-Oxooctanoyl-CoA <=> Hexanoyl-CoA + Acetyl-CoA. Hexanoyl-CoA + Acetyl-CoA <=> CoA + 3-Oxooctanoyl-CoA (R04747, EC 2.3.1.16). Catalysed by acetyl-CoA acyltransferase: fadA.
21. Hexanoyl-CoA => trans-Hex-2-enoyl-CoA. Hexanoyl-CoA + FAD <=> trans-Hex-2-enoyl-CoA + FADH2 (R04751, EC 1.3.8.7, 1.3.99.-). Catalysed by acyl-CoA dehydrogenase: CFSAN001921_12715; acyl-CoA dehydrogenase: fadE.
22. trans-Hex-2-enoyl-CoA <=> (S)-Hydroxyhexanoyl-CoA. (S)-Hydroxyhexanoyl-CoA <=> trans-Hex-2-enoyl-CoA + H2O (R04749, EC 4.2.1.17). Catalysed by 3-hydroxyacyl-CoA dehydrogenase / enoyl-CoA hydratase / 3-hydroxybutyryl-CoA epimerase: fadJ; 3-hydroxyacyl-CoA dehydrogenase / enoyl-CoA hydratase / 3-hydroxybutyryl-CoA epimerase / enoyl-CoA isomerase: fadB.
23. (S)-Hydroxyhexanoyl-CoA <=> 3-Oxohexanoyl-CoA. (S)-Hydroxyhexanoyl-CoA + NAD+ <=> 3-Oxohexanoyl-CoA + NADH + H+ (R04748, EC 1.1.1.35). Catalysed by 3-hydroxyacyl-CoA dehydrogenase / enoyl-CoA hydratase / 3-hydroxybutyryl-CoA epimerase: fadJ; 3-hydroxyacyl-CoA dehydrogenase / enoyl-CoA hydratase / 3-hydroxybutyryl-CoA epimerase / enoyl-CoA isomerase: fadB.
24. 3-Oxohexanoyl-CoA <=> Butanoyl-CoA + Acetyl-CoA. Acetyl-CoA + Butanoyl-CoA <=> CoA + 3-Oxohexanoyl-CoA (R01177, EC 2.3.1.16, 2.3.1.9). Catalysed by acetyl-CoA C-acetyltransferase: CFSAN001921_01970; acetyl-CoA acyltransferase: fadA.
25. Butanoyl-CoA <=> Crotonoyl-CoA. Butanoyl-CoA + FAD <=> FADH2 + Crotonoyl-CoA (R01175, EC 1.3.8.7, 1.3.99.-). Catalysed by acyl-CoA dehydrogenase: CFSAN001921_12715; acyl-CoA dehydrogenase: fadE.
26. Crotonoyl-CoA <=> (S)-3-Hydroxybutanoyl-CoA. (S)-3-Hydroxybutanoyl-CoA <=> Crotonoyl-CoA + H2O (R03026, EC 4.2.1.17). Catalysed by 3-hydroxyacyl-CoA dehydrogenase / enoyl-CoA hydratase / 3-hydroxybutyryl-CoA epimerase: fadJ; 3-hydroxyacyl-CoA dehydrogenase / enoyl-CoA hydratase / 3-hydroxybutyryl-CoA epimerase / enoyl-CoA isomerase: fadB.
27. (S)-3-Hydroxybutanoyl-CoA <=> Acetoacetyl-CoA. (S)-3-Hydroxybutanoyl-CoA + NAD+ <=> Acetoacetyl-CoA + NADH + H+ (R01975, EC 1.1.1.35). Catalysed by 3-hydroxyacyl-CoA dehydrogenase / enoyl-CoA hydratase / 3-hydroxybutyryl-CoA epimerase: fadJ; 3-hydroxyacyl-CoA dehydrogenase / enoyl-CoA hydratase / 3-hydroxybutyryl-CoA epimerase / enoyl-CoA isomerase: fadB.
28. Acetoacetyl-CoA <=> Acetyl-CoA. 2 Acetyl-CoA <=> CoA + Acetoacetyl-CoA (R00238, EC 2.3.1.16, 2.3.1.9). Catalysed by acetyl-CoA C-acetyltransferase: CFSAN001921_01970; acetyl-CoA acyltransferase: fadA.

## Reaction sequence 3 (genes listed for only part of it)
1. Acetyl-CoA => Malonyl-CoA. ATP + Acetyl-CoA + HCO3- <=> ADP + Orthophosphate + Malonyl-CoA (R00742, EC 6.4.1.2). Catalysed by acetyl-CoA carboxylase, biotin carboxylase subunit: CFSAN001921_00085; acetyl-CoA carboxylase carboxyl transferase subunit alpha: CFSAN001921_16245; acetyl-CoA carboxylase carboxyl transferase subunit beta: CFSAN001921_04955; acetyl-CoA carboxylase biotin carboxyl carrier protein: CFSAN001921_00090.
2. Malonyl-CoA => Malonyl-[acyl-carrier protein]. Malonyl-CoA + Acyl-carrier protein <=> CoA + Malonyl-[acyl-carrier protein] (R01626, EC 2.3.1.39). Catalysed by [acyl-carrier-protein] S-malonyltransferase: CFSAN001921_11205.
3. From the substrate of step 1: Acetyl-CoA => Acetyl-[acyl-carrier protein]. Reaction R01624. No gene is listed for this step.
4. Acetyl-[acyl-carrier protein] + Malonyl-[acyl-carrier protein] => Acetoacetyl-[acp]. Reaction R04355 (CFSAN001921_04895, CFSAN001921_11190), as in step 1 of reaction sequence 1.
* Alternative to steps 3-4: Acetyl-CoA + Malonyl-[acyl-carrier protein] => Acetoacetyl-[acp]. Acetyl-CoA + Malonyl-[acyl-carrier protein] <=> Acetoacetyl-[acp] + CoA + CO2 (R10707, EC 2.3.1.180). Catalysed by 3-oxoacyl-[acyl-carrier-protein] synthase III: CFSAN001921_11210.

## Further reactions
* Hexadecanoic acid => Palmitoyl-CoA. ATP + Hexadecanoic acid + CoA <=> AMP + Palmitoyl-CoA + Diphosphate (R01280, EC 6.2.1.3). Catalysed by long-chain-fatty-acid---CoA ligase: CFSAN001921_07995.
* Hexadecanoyl-[acp] => 3-Oxostearoyl-[acp]. Hexadecanoyl-[acp] + Malonyl-[acyl-carrier protein] <=> 3-Oxostearoyl-[acp] + Acyl-carrier protein + CO2 (R07762, EC 2.3.1.179, 2.3.1.41). Catalysed by 3-oxoacyl-[acyl-carrier-protein] synthase I: CFSAN001921_04895; 3-oxoacyl-[acyl-carrier-protein] synthase II: CFSAN001921_11190.
* 3-Oxostearoyl-[acp] => (3R)-3-Hydroxyoctadecanoyl-[acyl-carrier protein]. 3-Oxostearoyl-[acp] + NADPH + H+ <=> (3R)-3-Hydroxyoctadecanoyl-[acyl-carrier protein] + NADP+ (R07763, EC 1.1.1.100). Catalysed by 3-oxoacyl-[acyl-carrier protein] reductase: fabG.
* (3R)-3-Hydroxyoctadecanoyl-[acyl-carrier protein] => (2E)-Octadecenoyl-[acp]. (3R)-3-Hydroxyoctadecanoyl-[acyl-carrier protein] <=> (2E)-Octadecenoyl-[acp] + H2O (R07764, EC 2.3.1.-, 4.2.1.-). Catalysed by 3-hydroxyacyl-[acyl-carrier-protein] dehydratase: CFSAN001921_16270.
* (2E)-Octadecenoyl-[acp] => Octadecanoyl-[acyl-carrier protein]. (2E)-Octadecenoyl-[acp] + NADH + H+ <=> Octadecanoyl-[acyl-carrier protein] + NAD+ (R07765, EC 1.3.1.9). Catalysed by enoyl-[acyl-carrier protein] reductase I: CFSAN001921_08595.

This pathway is Fatty acid metabolism - Salmonella enterica subsp. enterica serovar Typhimurium var. 5- CFSAN001921.
KEGG pathway setc01212
Class: Pathway map

## Modules complete in this genome
* beta-Oxidation, acyl-CoA synthesis (M00086)
* Fatty acid biosynthesis, initiation (M00082)
* Fatty acid biosynthesis, elongation (M00083)
* beta-Oxidation (M00087)
